Pyrimidine metabolism in Yarrowia lipolytica
Subsystem of Genome-scale model of Yarrowia lipolytica W29 (yhong075-sketch/iyali26_gem), a genome-scale metabolic model of Yarrowia lipolytica. It holds 64 reactions and 30 genes.

1. 5'-nucleotidase (CMP) (R56), EC 3.1.3.5, 3.1.3.-, 3.1.3.2, 3.1.3.91
   H2O + CMP -> phosphate + cytidine  (cytoplasm)
   Genes: YALI1_F34187g

2. cytidine deaminase (R249), EC 3.5.4.5
   H2O + cytidine -> ammonium + uridine  (cytoplasm)
   Genes: YALI1_D21023g

3. uridine kinase (ATP:uridine) (R786), EC 2.7.1.48
   ATP + uridine -> ADP + UMP  (cytoplasm)
   Genes: YALI1_E36477g

4. 5'-nucleotidase (UMP) (R58), EC 3.1.3.5, 3.1.3.-, 3.1.3.2, 3.1.3.91
   H2O + UMP -> phosphate + uridine  (cytoplasm)
   Genes: YALI1_F34187g

5. uridine kinase (GTP:uridine) (R787), EC 2.7.1.48
   uridine + GTP -> UMP + GDP  (cytoplasm)
   Genes: YALI1_E36477g

6. UMP kinase (R781), EC 2.7.4.14, 2.7.4.22, 2.7.4.4
   ATP + UMP <-> UDP + ADP  (cytoplasm)
   Genes: YALI1_F12969g

7. UTP:uridine 5'-phosphotransferase (R1918), EC 2.7.1.48
   uridine + UTP <-> UDP + UMP  (cytoplasm)
   Genes: YALI1_E36477g

8. ITP:uridine 5'-phosphotransferase (R1919), EC 2.7.1.48
   uridine + ITP <-> UMP + IDP  (cytoplasm)
   Genes: YALI1_E36477g

9. dATP:uridine 5'-phosphotransferase (R1921), EC 2.7.1.48
   uridine + dATP <-> UMP + dADP  (cytoplasm)
   Genes: YALI1_E36477g

10. dGTP:uridine 5'-phosphotransferase (R1922), EC 2.7.1.48
   uridine + dGTP <-> UMP + dGDP  (cytoplasm)
   Genes: YALI1_E36477g

11. dTTP:uridine 5'-phosphotransferase (R1925), EC 2.7.1.48
   uridine + dTTP <-> UMP + dTDP  (cytoplasm)
   Genes: YALI1_E36477g

12. dCTP:uridine 5'-phosphotransferase (R1926), EC 2.7.1.48
   uridine + dCTP <-> UMP + dCDP  (cytoplasm)
   Genes: YALI1_E36477g

13. dUTP:uridine 5'-phosphotransferase (R1927), EC 2.7.1.48
   uridine + dUTP <-> UMP + dUDP  (cytoplasm)
   Genes: YALI1_E36477g

14. nucleoside diphosphate kinase (R597), EC 2.7.4.6
   ATP + dUDP <-> ADP + dUTP  (cytoplasm)
   Genes: YALI1_F12874g

15. dUTP diphosphatase (R291), EC 3.6.1.23
   H2O + dUTP -> diphosphate + dUMP  (cytoplasm)
   Genes: COBRAProtein295

16. dCMP deaminase (R258), EC 3.5.4.12
   H2O + dCMP <-> ammonium + dUMP  (cytoplasm)
   Genes: YALI1_C32031g

17. thymidylate synthase (R762), EC 2.1.1.45
   5,10-methylenetetrahydrofolate + dUMP -> dihydrofolic acid + dTMP + 2 H+_p+1  (cytoplasm)
   Genes: YALI1_C15297g

18. orotate phosphoribosyltransferase (R611), EC 2.4.2.10
   diphosphate + orotidine 5'-(dihydrogen phosphate) <-> PRPP + orotate + 2 H+_p+1  (cytoplasm)
   Genes: COBRAProtein546

19. orotidine-5'-phosphate decarboxylase (R612), EC 4.1.1.23
   3 H+_p+1 + orotidine 5'-(dihydrogen phosphate) -> CO2 + UMP  (cytoplasm)

20. thioredoxin reductase (NADPH) (R755), EC 1.8.1.9
   H+_p+1 + NADPH + TRX1-disulphide -> NADP(+)_C21H28N7O17P3 + TRX1  (cytoplasm)
   Genes: COBRAProtein640 and YALI1_F02309g

21. ribonucleoside-triphosphate reductase (CTP) (R703), EC 1.17.4.2
   CTP + TRX1 -> H2O + dCTP + TRX1-disulphide  (cytoplasm)
   Genes: YALI1_F02309g

22. dCTP deaminase (R259), EC 3.5.4.12
   H2O + dCTP -> ammonium + dUTP  (cytoplasm)
   Genes: YALI1_C32031g

23. dUTP:cytidine 5'-phosphotransferase (R1929), EC 2.7.1.48
   cytidine + dUTP <-> CMP + dUDP  (cytoplasm)
   Genes: YALI1_E36477g

24. uridylate kinase (dUMP) (R788), EC 2.7.4.9, 2.7.4.13, 2.7.4.14, 2.7.4.4
   ATP + dUMP <-> ADP + dUDP  (cytoplasm)
   Genes: YALI1_F12969g

25. nucleoside diphosphate kinase (R591), EC 2.7.4.6
   ATP + dCDP <-> ADP + dCTP  (cytoplasm)
   Genes: YALI1_F12874g

26. dCTP:cytidine 5'-phosphotransferase (R1928), EC 2.7.1.48
   cytidine + dCTP <-> CMP + dCDP  (cytoplasm)
   Genes: YALI1_E36477g

27. cytidylate kinase (dCMP) (R1060), EC 2.7.4.14, 2.7.4.13, 2.7.4.25
   ATP + dCMP <-> ADP + dCDP  (cytoplasm)
   Genes: YALI1_F12969g

28. ribonucleoside-triphosphate reductase (UTP) (R705), EC 1.17.4.2
   UTP + TRX1 -> H2O + dUTP + TRX1-disulphide  (cytoplasm)
   Genes: YALI1_F02309g

29. ribonucleotide reductase (R708), EC 1.17.4.1
   CDP + TRX1 -> H2O + TRX1-disulphide + dCDP  (cytoplasm)
   Genes: YALI1_D04261g or YALI1_F39330g or YALI1_B05072g

30. ribonucleotide reductase (R1913), EC 1.17.4.1
   UDP + TRX1 -> H2O + TRX1-disulphide + dUDP  (cytoplasm)
   Genes: YALI1_F39330g or (YALI1_B05072g and YALI1_F02309g)

31. uracil phosphoribosyltransferase (R783), EC 2.4.2.9
   PRPP + uracil + 5 H+_p+1 -> UMP + diphosphate  (cytoplasm)
   Genes: YALI1_F38986g

32. UMP:diphosphate phospho-alpha-D-ribosyltransferase (R2085), EC 2.4.2.9
   PRPP + uracil + 5 H+_p+1 -> UMP + diphosphate  (cytoplasm)
   Genes: YALI1_E24479g or YALI1_F38986g

33. dTMP kinase (R290), EC 2.7.4.9
   ATP + dTMP <-> ADP + dTDP  (cytoplasm)
   Genes: YALI1_C18590g

34. nucleoside diphosphate kinase (R593), EC 2.7.4.6
   ATP + dTDP <-> ADP + dTTP  (cytoplasm)
   Genes: YALI1_F12874g

35. dTTP:cytidine 5'-phosphotransferase (R1924), EC 2.7.1.48
   cytidine + dTTP <-> CMP + dTDP  (cytoplasm)
   Genes: YALI1_E36477g

36. dTDP phosphohydrolase (R1948), EC 3.6.1.5, 3.6.1.55, 3.6.1.6, 3.6.1.-
   H2O + dTDP -> phosphate + dTMP  (cytoplasm)
   Genes: YALI1_C27061g or YALI1_A01198g

37. 5'-nucleotidase (dTMP) (R983), EC 3.1.3.5, 3.1.3.-, 3.1.3.31, 3.1.3.89, 3.1.3.35
   H2O + dTMP -> phosphate + thymidine  (cytoplasm)
   Genes: YALI1_F34187g

38. thymidine phosphorylase (R761), EC 2.4.2.4, 2.4.2.1
   phosphate + thymidine <-> 2-deoxy-D-ribofuranose 1-phosphate + thymine  (cytoplasm)
   Genes: YALI1_F37714g

39. deoxyuridine phosphorylase (R264), EC 2.4.2.1
   phosphate + 2'-deoxyuridine <-> uracil + 2-deoxy-D-ribofuranose 1-phosphate  (cytoplasm)
   Genes: YALI1_F37714g

40. dTTP nucleotidohydrolase (R1949), EC 3.6.1.5, 3.6.1.15, 3.6.1.39
   H2O + dTTP -> phosphate + dTDP  (cytoplasm)
   Genes: YALI1_C27061g or YALI1_A01198g

41. dGTP:cytidine 5'-phosphotransferase (R1923), EC 2.7.1.48
   cytidine + dGTP <-> CMP + dGDP  (cytoplasm)
   Genes: YALI1_E36477g

42. dATP:cytidine 5'-phosphotransferase (R1920), EC 2.7.1.48
   cytidine + dATP <-> CMP + dADP  (cytoplasm)
   Genes: YALI1_E36477g

43. ITP:cytidine 5'-phosphotransferase (R1917), EC 2.7.1.48
   cytidine + ITP <-> CMP + IDP  (cytoplasm)
   Genes: YALI1_E36477g

44. cytidine kinase (GTP) (R250), EC 2.7.1.48
   cytidine + GTP -> CMP + GDP  (cytoplasm)
   Genes: YALI1_E36477g

45. ATP:cytidine 5'-phosphotransferase (R1915), EC 2.7.1.48
   ATP + cytidine <-> CMP + ADP  (cytoplasm)
   Genes: YALI1_E36477g

46. UTP:cytidine 5'-phosphotransferase (R1916), EC 2.7.1.48
   cytidine + UTP <-> UDP + CMP  (cytoplasm)
   Genes: YALI1_E36477g

47. pyrimidine-specific carbamoyl-phosphate synthase/aspartate carbamoyltransferase (channelled) (R159), EC 2.1.3.2, 3.5.1.2, 6.3.4.16, 6.3.5.5
   L-aspartate + carbamoyl phosphate -> phosphate + N-carbamoyl-L-aspartate  (cytoplasm)
   Genes: YALI1_C33005g or COBRAProtein182 or COBRAProtein183

48. dihydroorotase (R276), EC 3.5.2.3
   H2O + (S)-dihydroorotate <-> N-carbamoyl-L-aspartate  (cytoplasm)
   Genes: YALI1_F29987g

49. cytosine deaminase (R252), EC 3.5.4.1
   H2O + cytosine -> ammonium + uracil  (cytoplasm)
   Genes: YALI1_F29751g

50. dihydoorotic acid dehydrogenase (R316), EC 1.3.98.1, 1.3.5.2
   fumarate + (S)-dihydroorotate -> orotate + succinate  (cytoplasm)
   Genes: YALI1_D23995g

51. nucleoside diphosphatase (R585), EC 3.6.1.5
   UDP + H2O -> phosphate + UMP  (cytoplasm)
   Genes: YALI1_C27061g

52. nucleoside-diphosphate kinase (ATP:UDP) (R603), EC 2.7.4.6
   UDP + ATP <-> ADP + UTP  (cytoplasm)
   Genes: YALI1_F12874g

53. CTP synthase (glutamine) (R241), EC 6.3.4.2
   H2O + L-glutamine + ATP + UTP -> phosphate + L-glutamate + ADP + CTP  (cytoplasm)
   Genes: YALI1_B07366g

54. nucleoside diphosphate kinase (R589), EC 2.7.4.6
   ATP + CDP <-> ADP + CTP  (cytoplasm)
   Genes: YALI1_F12874g

55. nucleoside triphosphatase (R600), EC 3.6.1.5
   H2O + CTP -> phosphate + CDP  (cytoplasm)
   Genes: YALI1_C27061g

56. nucleoside diphosphatase (R587), EC 3.6.1.5
   H2O + CDP -> phosphate + CMP  (cytoplasm)
   Genes: YALI1_C27061g

57. cytidylate kinase (CMP) (R1059), EC 2.7.4.14, 2.7.4.25
   CMP + ATP <-> ADP + CDP  (cytoplasm)
   Genes: YALI1_F12969g

58. CTP synthase (NH3) (R242), EC 6.3.4.2
   ammonium + ATP + UTP -> phosphate + ADP + CTP  (cytoplasm)
   Genes: YALI1_B07366g

59. nucleoside triphosphatase (R599), EC 3.6.1.5
   H2O + UTP -> UDP + phosphate  (cytoplasm)
   Genes: YALI1_C27061g

60. Uridine triphosphate pyrophosphohydrolase (R1943), EC 3.6.1.19, 3.6.1.66
   H2O + UTP -> UMP + diphosphate  (cytoplasm)
   Genes: COBRAProtein966

61. thioredoxin reductase (NADPH) (R756), EC 1.8.1.9, 1.8.1.7
   H+_p+1 + NADPH + TRX1-disulphide -> NADP(+)_C21H28N7O17P3 + TRX1  (mitochondria)
   Genes: (YALI1_E27791g and COBRAProtein640) or (COBRAProtein374 and YALI1_F02309g)

62. 5'-nucleotidase (dCMP) (R981), EC 3.1.3.5, 3.1.3.-, 3.1.3.2, 3.1.3.89
   H2O + dCMP -> phosphate + deoxycytidine  (cytoplasm)
   Genes: YALI1_F34187g

63. deoxycytidine deaminase (R260), EC 3.5.4.5
   H2O + deoxycytidine -> ammonium + 2'-deoxyuridine  (cytoplasm)
   Genes: YALI1_D21023g

64. ribonucleotide reductase (R1914), EC 1.17.4.1
   TRX1 [nucleus] + UDP [nucleus] -> H2O [cytoplasm] + TRX1-disulphide [nucleus] + dUDP [nucleus]
   Genes: YALI1_F39330g or (YALI1_B05072g and YALI1_F02309g)

Genes: YALI1_F34187g, YALI1_C33005g, COBRAProtein182, COBRAProtein183, YALI1_B07366g, YALI1_D21023g, YALI1_E36477g, YALI1_F29751g, YALI1_C32031g, YALI1_F37714g, YALI1_F29987g, YALI1_C18590g, COBRAProtein295, YALI1_D23995g, YALI1_C27061g, YALI1_F12874g, COBRAProtein546, YALI1_F02309g, YALI1_D04261g, YALI1_F39330g, YALI1_B05072g, COBRAProtein640, YALI1_E27791g, COBRAProtein374, YALI1_C15297g, YALI1_F12969g, YALI1_F38986g, COBRAProtein966, YALI1_A01198g, YALI1_E24479g